Fatty acid elongation in Salmonella enterica subsp. enterica serovar Typhimurium str. LT2
Subsystem of Salmonella_typhimurium_LT2_SEED_model (yw595/SEED), a genome-scale metabolic model of Salmonella enterica subsp. enterica serovar Typhimurium str. LT2. It holds 18 reactions and 5 genes.
The model file names no subsystems; reactions are grouped by the subsystem or pathway that their identifiers have in BiGG, VMH, KEGG or MetaCyc, so a group may be only a fragment of its pathway.

reaction | equation | compartment | EC | gene rule | PMID
Hexanoyl-CoA:acetyl-CoA C-acyltransferase | Acetyl-CoA + Hexanoyl-CoA <=> CoA + 3-Oxooctanoyl-CoA | cytosol | 2.3.1.16 | (peg.2312) or (peg.3841) | -
(S)-Hydroxyoctanoyl-CoA:NAD+ oxidoreductase | NAD + (S)-Hydroxyoctanoyl-CoA <=> NADH + H+ + 3-Oxooctanoyl-CoA | cytosol | 1.1.1.35 | (peg.2311) or (peg.3842) | -
(S)-3-Hydroxytetradecanoyl-CoA hydro-lyase | (S)-3-Hydroxytetradecanoyl-CoA <=> H2O + (2E)-Tetradecenoyl-CoA | cytosol | 4.2.1.17 | (peg.2311) or (peg.3842) | -
(S)-3-Hydroxyhexadecanoyl-CoA:NAD+ oxidoreductase | NAD + (S)-3-Hydroxyhexadecanoyl-CoA <=> NADH + H+ + 3-Oxopalmitoyl-CoA | cytosol | 1.1.1.35 | (peg.2311) or (peg.3842) | -
myristoyl-CoA:acetylCoA C-myristoyltransferase | Acetyl-CoA + Myristoyl-CoA <=> CoA + 3-Oxopalmitoyl-CoA | cytosol | 2.3.1.16 | (peg.2312) or (peg.3841) | -
Lauroyl-CoA:acetyl-CoA C-acyltransferase | Acetyl-CoA + Lauroyl-CoA <=> CoA + 3-Oxotetradecanoyl-CoA | cytosol | 2.3.1.16 | (peg.2312) or (peg.3841) | -
(S)-3-Hydroxytetradecanoyl-CoA:NAD+ oxidoreductase | NAD + (S)-3-Hydroxytetradecanoyl-CoA <=> NADH + H+ + 3-Oxotetradecanoyl-CoA | cytosol | 1.1.1.35 | (peg.2311) or (peg.3842) | -
(S)-3-Hydroxydodecanoyl-CoA:NAD+ oxidoreductase | NAD + (S)-3-Hydroxydodecanoyl-CoA <=> NADH + H+ + 3-Oxododecanoyl-CoA | cytosol | 1.1.1.35 | (peg.2311) or (peg.3842) | -
Decanoyl-CoA:acetyl-CoA C-acyltransferase | Acetyl-CoA + Decanoyl-CoA <=> CoA + 3-Oxododecanoyl-CoA | cytosol | 2.3.1.16 | (peg.2312) or (peg.3841) | -
(S)-Hydroxydecanoyl-CoA:NAD+ oxidoreductase | NAD + (S)-Hydroxydecanoyl-CoA <=> NADH + H+ + 3-Oxodecanoyl-CoA | cytosol | 1.1.1.35 | (peg.2311) or (peg.3842) | -
Octanoyl-CoA:acetyl-CoA C-acyltransferase | Acetyl-CoA + Octanoyl-CoA <=> CoA + 3-Oxodecanoyl-CoA | cytosol | 2.3.1.16 | (peg.2312) or (peg.3841) | -
(S)-Hydroxyhexanoyl-CoA hydro-lyase | (S)-Hydroxyhexanoyl-CoA <=> H2O + (2E)-Hexenoyl-CoA | cytosol | 4.2.1.17 | (peg.2311) or (peg.3842) | -
(S)-Hydroxydecanoyl-CoA hydro-lyase | (S)-Hydroxydecanoyl-CoA <=> H2O + (2E)-Decenoyl-CoA | cytosol | 4.2.1.17 | (peg.2311) or (peg.3842) | -
Acetyl-CoA:acetyl-CoA C-acetyltransferase | Acetyl-CoA + Butyryl-CoA <=> CoA + 3-Oxohexanoyl-CoA | cytosol | 2.3.1.9 | (peg.2913) or (peg.2312) or (peg.3841) or (peg.2312) or (peg.3841) | -
(S)-Hydroxyhexanoyl-CoA:NAD+ oxidoreductase | NAD + (S)-Hydroxyhexanoyl-CoA <=> NADH + H+ + 3-Oxohexanoyl-CoA | cytosol | 1.1.1.35 | (peg.2311) or (peg.3842) | -
(S)-3-Hydroxyhexadecanoyl-CoA hydro-lyase | (S)-3-Hydroxyhexadecanoyl-CoA <=> H2O + (2E)-Hexadecenoyl-CoA | cytosol | 4.2.1.17 | (peg.2311) or (peg.3842) | -
(S)-3-Hydroxydodecanoyl-CoA hydro-lyase | (S)-3-Hydroxydodecanoyl-CoA <=> H2O + (2E)-Dodecenoyl-CoA | cytosol | 4.2.1.17 | (peg.2311) or (peg.3842) | -
(S)-Hydroxyoctanoyl-CoA hydro-lyase | (S)-Hydroxyoctanoyl-CoA <=> H2O + (2E)-Octenoyl-CoA | cytosol | 4.2.1.17 | (peg.2311) or (peg.3842) | -